Transport, extracellular in Enterococcus faecium E1071 (part 1 of 2)
Subsystem of AGORA2 Enterococcus faecium E1071, a genome-scale metabolic model of Enterococcus faecium E1071, version 2.01. It holds 160 reactions and 194 genes.

1. 1,2 diacylglycerol transport (extracellular to cytoplasm, n-C18:0) (12DGR180ti)
   1,2-Diacyl-sn-glycerol (dioctadecanoyl, n-C18:0) [extracellular space] => 1,2-Diacyl-sn-glycerol (dioctadecanoyl, n-C18:0) [cytosol]

2. 1,5-Diaminopentane (cadaverine) export (15DAPt)
   1,5-Diaminopentane [cytosol] => 1,5-Diaminopentane [extracellular space]

3. 2-Oxobutanoate transport via proton symport, reversible (2OBUTt2r)
   2-Oxobutanoate [extracellular space] + proton [extracellular space] <=> 2-Oxobutanoate [cytosol] + proton [cytosol]

4. Acetaldehyde Reversible Transport (ACALDt)
   Acetaldehyde [extracellular space] <=> Acetaldehyde [cytosol]
   MetaNetX MNXR95212

5. N-acetylglucosamine transport via proton symport irreversible (ACGAMt2)
   N-acetyl-D-glucosamine [extracellular space] + proton [extracellular space] => N-acetyl-D-glucosamine [cytosol] + proton [cytosol]

6. N-Acetyl-D-glucosamine transport via PEP:Pyr PTS (ACGApts), EC 2.7.1.69
   N-acetyl-D-glucosamine [extracellular space] + Phosphoenolpyruvate [cytosol] => N-acetyl-D-glucosamine 6-phosphate(2-) [cytosol] + Pyruvate [cytosol]
   Genes: EFME1071_RS13270 and (EFME1071_RS15825 or EFME1071_RS12330 or EFME1071_RS12955) and unknown gene and (EFME1071_RS12955 or EFME1071_RS12330 or EFME1071_RS15825)
   MetaNetX MNXR81468

7. R acetoin diffusion (ACTNdiff)
   (R)-Acetoin [extracellular space] <=> (R)-Acetoin [cytosol]

8. acetate transporter (ACtr)
   Acetate [extracellular space] <=> Acetate [cytosol]

9. Adenosine Transport Cnt3 (ADNCNT3tc)
   Adenosine [extracellular space] + proton [extracellular space] <=> Adenosine [cytosol] + proton [cytosol]
   MetaNetX MNXR491

10. Adenosylcobalamin transport via ABC system (ADOCBLabc)
   Adenosylcobalamin [extracellular space] + ATP [cytosol] + Water [cytosol] => Adenosylcobalamin [cytosol] + ADP [cytosol] + proton [cytosol] + hydrogenphosphate [cytosol]
   Genes: 535205.4.2229_58.peg
   MetaNetX MNXR79875

11. L-alanyl-L-aspartate transport via ABC system (ALAASPabc)
   L-alanyl-L-aspartate [extracellular space] + ATP [cytosol] + Water [cytosol] => ADP [cytosol] + L-alanyl-L-aspartate [cytosol] + proton [cytosol] + hydrogenphosphate [cytosol]
   Genes: (EFME1071_RS05070 or EFME1071_RS06790) or (EFME1071_RS05060 or EFME1071_RS06780) or (EFME1071_RS06795 or EFME1071_RS05065) or (EFME1071_RS05045 or EFME1071_RS06775)
   MetaNetX MNXR66728

12. L-alanyl-L-glutamine transport via ABC system (ALAGLNabc)
   L-alanyl-L-glutamine [extracellular space] + ATP [cytosol] + Water [cytosol] => ADP [cytosol] + L-alanyl-L-glutamine [cytosol] + proton [cytosol] + hydrogenphosphate [cytosol]
   Genes: (EFME1071_RS05070 or EFME1071_RS06790) or (EFME1071_RS06780 or EFME1071_RS05060) or (EFME1071_RS06795 or EFME1071_RS05065) or (EFME1071_RS05045 or EFME1071_RS06775)
   MetaNetX MNXR66733

13. L-alanyl-L-glutamate transport via ABC system (ALAGLUabc)
   L-alanyl-L-glutamate [extracellular space] + ATP [cytosol] + Water [cytosol] => ADP [cytosol] + L-alanyl-L-glutamate [cytosol] + proton [cytosol] + hydrogenphosphate [cytosol]
   Genes: (EFME1071_RS05070 or EFME1071_RS06790) or (EFME1071_RS06780 or EFME1071_RS05060) or (EFME1071_RS06795 or EFME1071_RS05065) or (EFME1071_RS06775 or EFME1071_RS05045)
   MetaNetX MNXR27782

14. L-alanylglycine transport via ABC system (ALAGLYabc)
   L-alanylglycine [extracellular space] + ATP [cytosol] + Water [cytosol] => ADP [cytosol] + L-alanylglycine [cytosol] + proton [cytosol] + hydrogenphosphate [cytosol]
   Genes: (EFME1071_RS06790 or EFME1071_RS05070) or (EFME1071_RS06780 or EFME1071_RS05060) or (EFME1071_RS05065 or EFME1071_RS06795) or (EFME1071_RS06775 or EFME1071_RS05045)
   MetaNetX MNXR66734

15. L-alanyl-L-histidine transport via ABC system (ALAHISabc)
   L-alanyl-L-histidine [extracellular space] + ATP [cytosol] + Water [cytosol] => ADP [cytosol] + L-alanyl-L-histidine [cytosol] + proton [cytosol] + hydrogenphosphate [cytosol]
   Genes: (EFME1071_RS05070 or EFME1071_RS06790) or (EFME1071_RS05060 or EFME1071_RS06780) or (EFME1071_RS06795 or EFME1071_RS05065) or (EFME1071_RS06775 or EFME1071_RS05045)
   MetaNetX MNXR66735

16. L-alanyl-L-leucine transport via ABC system (ALALEUabc)
   L-alanyl-L-leucine [extracellular space] + ATP [cytosol] + Water [cytosol] => ADP [cytosol] + L-alanyl-L-leucine [cytosol] + proton [cytosol] + hydrogenphosphate [cytosol]
   Genes: (EFME1071_RS06790 or EFME1071_RS05070) or (EFME1071_RS06780 or EFME1071_RS05060) or (EFME1071_RS05065 or EFME1071_RS06795) or (EFME1071_RS06775 or EFME1071_RS05045)
   MetaNetX MNXR66736

17. Transport of Alanine via Pat4 (ALAPAT4te)
   L-alanine [extracellular space] <=> L-alanine [cytosol]
   Genes: 535205.4.124.peg or 535205.4.583.peg or 535205.4.1191.peg

18. L-alanyl-L-threonine transport via ABC system (ALATHRabc)
   L-alanyl-L-threonine [extracellular space] + ATP [cytosol] + Water [cytosol] => ADP [cytosol] + L-alanyl-L-threonine [cytosol] + proton [cytosol] + hydrogenphosphate [cytosol]
   Genes: (EFME1071_RS06790 or EFME1071_RS05070) or (EFME1071_RS05060 or EFME1071_RS06780) or (EFME1071_RS06795 or EFME1071_RS05065) or (EFME1071_RS06775 or EFME1071_RS05045)
   MetaNetX MNXR79909

19. arbutin transport via PEP:Pyr PTS (ARBTpts)
   Arbutin [extracellular space] + Phosphoenolpyruvate [cytosol] => Arbutin 6-phosphate [cytosol] + Pyruvate [cytosol]
   Genes: (EFME1071_RS04465 or EFME1071_RS05640 or EFME1071_RS10415 or EFME1071_RS09495) and (EFME1071_RS09495 or EFME1071_RS04465 or EFME1071_RS05640 or EFME1071_RS10415) and EFME1071_RS13270 and (EFME1071_RS09495 or EFME1071_RS04465 or EFME1071_RS05640 or EFME1071_RS10415) and unknown gene
   MetaNetX MNXR27756

20. L-arabinose transport via ABC system (ARBabc), EC 3.6.3.17
   L-arabinose [extracellular space] + ATP [cytosol] + Water [cytosol] => ADP [cytosol] + L-arabinose [cytosol] + proton [cytosol] + hydrogenphosphate [cytosol]
   Genes: (EFME1071_RS08160 and EFME1071_RS08165 and EFME1071_RS08155) or EFME1071_RS05120 or EFME1071_RS13690 or EFME1071_RS13695 or EFME1071_RS13700
   MetaNetX MNXR774

21. L-arabinose transport via proton symport (ARBt2r)
   L-arabinose [extracellular space] + proton [extracellular space] <=> L-arabinose [cytosol] + proton [cytosol]
   Genes: EFME1071_RS05885
   MetaNetX MNXR775

22. L arginine transport in via proton symport (ARGt2)
   L-arginine [extracellular space] + proton [extracellular space] => L-arginine [cytosol] + proton [cytosol]
   MetaNetX MNXR786

23. Y+Lat2 Utilized Transport (r1667)
   L-arginine [extracellular space] + Ornithine [cytosol] <=> L-arginine [cytosol] + Ornithine [extracellular space]
   Genes: 535205.4.135.peg or 535205.4.1678.peg or 535205.4.777.peg
   MetaNetX MNXR30738

24. arsenobetaine transport in via ABC system (ARSENBabc)
   Arsenobetaine [extracellular space] + ATP [cytosol] + Water [cytosol] => ADP [cytosol] + Arsenobetaine [cytosol] + proton [cytosol] + hydrogenphosphate [cytosol]
   Genes: EFME1071_RS09105 and EFME1071_RS09110 and EFME1071_RS09110
   MetaNetX MNXR79898

25. Biotin transport via ABC system (BTNabc)
   ATP [cytosol] + Biotin [extracellular space] + Water [cytosol] => ADP [cytosol] + Biotin [cytosol] + proton [cytosol] + hydrogenphosphate [cytosol]
   Genes: 535205.4.603_16.peg
   MetaNetX MNXR27598

26. Calcium transport via proton antiport, irreversible (CAt4i)
   calcium(2+) [extracellular space] + proton [cytosol] => calcium(2+) [cytosol] + proton [extracellular space]
   MetaNetX MNXR1036

27. cadmium transport out via ABC system (CD2abc1), EC 3.6.3.3, 3.6.3.46
   ATP [cytosol] + Cadmium [cytosol] + Water [cytosol] => ADP [cytosol] + Cadmium [extracellular space] + proton [cytosol] + hydrogenphosphate [cytosol]
   Genes: EFME1071_RS09925 or EFME1071_RS09895 or EFME1071_RS13845 or EFME1071_RS10080 or EFME1071_RS13130 or EFME1071_RS09890 or EFME1071_RS10110 or EFME1071_RS08965 or EFME1071_RS10085
   MetaNetX MNXR19981

28. cadmium transport out via antiport, reversible (CD2t6r)
   Cadmium [cytosol] + proton [extracellular space] + potassium [extracellular space] <=> Cadmium [extracellular space] + proton [cytosol] + potassium [cytosol]
   Genes: EFME1071_RS13355
   MetaNetX MNXR79902

29. potassium transport via uniport reversible (facilitated diffusion) (Kt1r)
   potassium [extracellular space] <=> potassium [cytosol]
   MetaNetX MNXR3189

30. potassium proton antiporter irreversible (Kt3)
   proton [extracellular space] + potassium [cytosol] => proton [cytosol] + potassium [extracellular space]
   Genes: (EFME1071_RS11055 or EFME1071_RS05740) or EFME1071_RS13375

31. Zinc transport out via antiport (ZN2t4)
   proton [extracellular space] + potassium [extracellular space] + Zinc [cytosol] <=> proton [cytosol] + potassium [cytosol] + Zinc [extracellular space]
   Genes: EFME1071_RS13355
   MetaNetX MNXR27629

32. zinc transport via ABC system (ZNabc), EC 3.6.3.5
   ATP [cytosol] + Water [cytosol] + Zinc [extracellular space] => ADP [cytosol] + proton [cytosol] + hydrogenphosphate [cytosol] + Zinc [cytosol]
   Genes: EFME1071_RS16030 and EFME1071_RS16020 and EFME1071_RS16025
   MetaNetX MNXR5385

33. cellobiose transport via PEPPyr PTS (CELBpts)
   cellobiose [extracellular space] + Phosphoenolpyruvate [cytosol] => 6-Phospho-beta-D-glucosyl-(1,4)-D-glucose [cytosol] + Pyruvate [cytosol]
   Genes: ((EFME1071_RS08580 or EFME1071_RS07355 or EFME1071_RS09700 or EFME1071_RS09720 or EFME1071_RS08130 or EFME1071_RS12940 or EFME1071_RS05980) and (EFME1071_RS09705 or EFME1071_RS08120 or EFME1071_RS08585)) or (EFME1071_RS09710 or EFME1071_RS08110 or EFME1071_RS08590 or EFME1071_RS10595)
   MetaNetX MNXR66727

34. L-cysteinylglycine transport via ABC system (CGLYabc)
   ATP [cytosol] + L-cysteinylglycine [extracellular space] + Water [cytosol] => ADP [cytosol] + L-cysteinylglycine [cytosol] + proton [cytosol] + hydrogenphosphate [cytosol]
   Genes: (EFME1071_RS06790 or EFME1071_RS05070) or (EFME1071_RS05060 or EFME1071_RS06780) or (EFME1071_RS06795 or EFME1071_RS05065) or (EFME1071_RS06775 or EFME1071_RS05045)
   MetaNetX MNXR1130

35. choline transport via ABC system (CHLabc)
   ATP [cytosol] + Choline [extracellular space] + Water [cytosol] => ADP [cytosol] + Choline [cytosol] + proton [cytosol] + hydrogenphosphate [cytosol]
   Genes: EFME1071_RS06350 and EFME1071_RS06345 and EFME1071_RS06360 and EFME1071_RS06355
   MetaNetX MNXR1145

36. choline transport via proton symport, reversible (CHLt2r)
   Choline [extracellular space] + proton [extracellular space] <=> Choline [cytosol] + proton [cytosol]
   Genes: EFME1071_RS05730
   MetaNetX MNXR1146

37. Choline ABC transport (CHOLabc)
   ATP [cytosol] + Choline sulfate [extracellular space] + Water [cytosol] => ADP [cytosol] + Choline sulfate [cytosol] + proton [cytosol] + hydrogenphosphate [cytosol]
   Genes: EFME1071_RS06350 and EFME1071_RS06355 and EFME1071_RS06360 and EFME1071_RS06345
   MetaNetX MNXR1157

38. CO2 Transporter via Diffusion (CO2t)
   Carbon dioxide [extracellular space] <=> Carbon dioxide [cytosol]
   MetaNetX MNXR96810

39. cobalt transport in/out via permease (no H+) (COBALTt5)
   Co2+ [cytosol] <=> Co2+ [extracellular space]
   Genes: EFME1071_RS08710
   MetaNetX MNXR82021

40. L-carnitine transport via ABC system (CRNabc)
   ATP [cytosol] + L-Carnitine [extracellular space] + Water [cytosol] => ADP [cytosol] + L-Carnitine [cytosol] + proton [cytosol] + hydrogenphosphate [cytosol]
   Genes: EFME1071_RS06350 and EFME1071_RS06360 and EFME1071_RS06345 and EFME1071_RS06355
   MetaNetX MNXR93923

41. Crotono-betaine ABC transport (CTBTabc)
   ATP [cytosol] + crotonobetaine [extracellular space] + Water [cytosol] => ADP [cytosol] + crotonobetaine [cytosol] + proton [cytosol] + hydrogenphosphate [cytosol]
   Genes: EFME1071_RS09110 and EFME1071_RS09110 and EFME1071_RS09105
   MetaNetX MNXR1315

42. D-Alanine Transport via Proton Symport (DALAt2r)
   D-alanine [extracellular space] + proton [extracellular space] <=> D-alanine [cytosol] + proton [cytosol]
   Genes: (EFME1071_RS09640 or EFME1071_RS06550) or (unknown gene and (EFME1071_RS09640 or EFME1071_RS06550))
   MetaNetX MNXR97135

43. Dextrin uptake via ABC transporter (DEXTRINabc)
   ATP [cytosol] + Dextrin [extracellular space] + Water [cytosol] => ADP [cytosol] + Dextrin [cytosol] + proton [cytosol] + hydrogenphosphate [cytosol]

44. Gemcitabine (2,2-difluorodeoxycytidine) Purine nucleoside ABC transporter (DFDCYTDabc)
   ATP [cytosol] + Gemcitabine [extracellular space] + Water [cytosol] => ADP [cytosol] + Gemcitabine [cytosol] + proton [cytosol] + hydrogenphosphate [cytosol]

45. 2,2-Difluorodeoxyuridine export (DFDURIte)
   2,2-Difluorodeoxyuridine [cytosol] => 2,2-Difluorodeoxyuridine [extracellular space]

46. L-Dopa/Dopamine antiport (DOPA34DHPHEt)
   L-dopa [extracellular space] + Dopamine [cytosol] <=> L-dopa [cytosol] + Dopamine [extracellular space]
   Genes: 535205.4.1128.peg or 535205.4.1192.peg

47. L-Dopa/Dopamine antiport via Na+ and proton (DOPA34DHPHEt6)
   L-dopa [extracellular space] + Dopamine [cytosol] + proton [cytosol] + Sodium [extracellular space] <=> L-dopa [cytosol] + Dopamine [extracellular space] + proton [extracellular space] + Sodium [cytosol]
   Genes: 535205.4.1127.peg

48. Deoxyribose transport via ABC system (DRIBabc)
   ATP [cytosol] + 2-deoxy-D-ribose [extracellular space] + Water [cytosol] => ADP [cytosol] + 2-deoxy-D-ribose [cytosol] + proton [cytosol] + hydrogenphosphate [cytosol]
   Genes: unknown genes and EFME1071_RS16320 and unknown gene
   MetaNetX MNXR53371

49. d_Serine transport via proton symport (DSERt2r)
   proton [extracellular space] + D-serine [extracellular space] <=> proton [cytosol] + D-serine [cytosol]
   Genes: EFME1071_RS09640 or EFME1071_RS06550
   MetaNetX MNXR1803

50. D-Lactate Transport via Proton Symport (D_LACt2)
   proton [extracellular space] + D-lactate [extracellular space] <=> proton [cytosol] + D-lactate [cytosol]
   MetaNetX MNXR97838

51. ethanol reversible transport via proton symport (ETOHt2r)
   Ethanol [extracellular space] + proton [extracellular space] <=> Ethanol [cytosol] + proton [cytosol]

52. iron (II) transport via ABC system (FE2abc)
   ATP [cytosol] + Fe2+ [extracellular space] + Water [cytosol] => ADP [cytosol] + Fe2+ [cytosol] + proton [cytosol] + hydrogenphosphate [cytosol]
   Genes: feoB or EFME1071_RS09090
   MetaNetX MNXR2211

53. iron (III) transport via ABC system (FE3abc), EC 3.6.3.30
   ATP [cytosol] + Fe3+ [extracellular space] + Water [cytosol] => ADP [cytosol] + Fe3+ [cytosol] + proton [cytosol] + hydrogenphosphate [cytosol]
   MetaNetX MNXR2227

54. Ferrichrome transport via ABC module (FECRMabc)
   ATP [cytosol] + Ferrichrome [extracellular space] + Water [cytosol] => ADP [cytosol] + Ferrichrome [cytosol] + proton [cytosol] + hydrogenphosphate [cytosol]
   Genes: EFME1071_RS06725 and EFME1071_RS06740 and EFME1071_RS06730
   MetaNetX MNXR2233

55. formate transport in via proton symport (FORt2r)
   Formate [extracellular space] + proton [extracellular space] <=> Formate [cytosol] + proton [cytosol]
   Genes: EFME1071_RS06640
   MetaNetX MNXR2278

56. D-fructose transport via PEP:Pyr PTS (FRUpts)
   D-Fructose [extracellular space] + Phosphoenolpyruvate [cytosol] => D-Fructose 1-phosphate [cytosol] + Pyruvate [cytosol]
   Genes: unknown gene and (EFME1071_RS05430 or EFME1071_RS05435 or EFME1071_RS12540) and (EFME1071_RS12540 or EFME1071_RS05430) and EFME1071_RS13270 and (EFME1071_RS05430 or EFME1071_RS12540)
   MetaNetX MNXR82881

57. Transport of D-Fructose via Uniport (FRUt1r)
   D-Fructose [extracellular space] <=> D-Fructose [cytosol]
   MetaNetX MNXR99663

58. Galactitol transport via PEP:Pyr PTS (GALTpts)
   galactitol [extracellular space] + Phosphoenolpyruvate [cytosol] => Galactitol 1-phosphate [cytosol] + Pyruvate [cytosol]
   Genes: EFME1071_RS13270 and EFME1071_RS07315 and EFME1071_RS07320 and EFME1071_RS07325 and unknown gene
   MetaNetX MNXR2532

59. D-galactose transport via ABC system (GALabc), EC 3.6.3.17
   ATP [cytosol] + D-Galactose [extracellular space] + Water [cytosol] => ADP [cytosol] + D-Galactose [cytosol] + proton [cytosol] + hydrogenphosphate [cytosol]
   MetaNetX MNXR50923

60. Galactose Transport (Uniport) (GALt1r)
   D-Galactose [extracellular space] <=> D-Galactose [cytosol]
   MetaNetX MNXR100025

61. D-Galactose Transport via Proton Symport (GALt2_2i)
   D-Galactose [extracellular space] + 2 proton [extracellular space] => D-Galactose [cytosol] + 2 proton [cytosol]
   Genes: EFME1071_RS05885

62. D-glucosamine transport via PEP:Pyr PTS (GAMpts)
   D-Glucosamine [extracellular space] + Phosphoenolpyruvate [cytosol] => D-Glucosamine 6-phosphate [cytosol] + Pyruvate [cytosol]
   Genes: EFME1071_RS13270 and unknown gene
   MetaNetX MNXR2545

63. gbbtn[c] ABC transport (GBBTNabc)
   ATP [cytosol] + gamma-butyrobetaine [extracellular space] + Water [cytosol] => ADP [cytosol] + gamma-butyrobetaine [cytosol] + proton [cytosol] + hydrogenphosphate [cytosol]
   Genes: EFME1071_RS09110 and EFME1071_RS09105 and EFME1071_RS09110
   MetaNetX MNXR93926

64. D-glucose transport via ABC system (GLCabc), EC 3.6.3.17
   ATP [cytosol] + D-glucose [extracellular space] + Water [cytosol] => ADP [cytosol] + D-glucose [cytosol] + proton [cytosol] + hydrogenphosphate [cytosol]
   Genes: (EFME1071_RS08165 and EFME1071_RS08155 and EFME1071_RS08160) or EFME1071_RS05120
   MetaNetX MNXR93922

65. D-glucose transport via PEP:Pyr PTS (GLCpts)
   D-glucose [extracellular space] + Phosphoenolpyruvate [cytosol] => D-Glucose 6-phosphate [cytosol] + Pyruvate [cytosol]
   Genes: unknown genes and EFME1071_RS13270) or (EFME1071_RS09305 and EFME1071_RS09305)
   MetaNetX MNXR93928

66. L-glutamine transport via ABC system (GLNabc), EC 3.6.3.21
   ATP [cytosol] + L-glutamine [extracellular space] + Water [cytosol] => ADP [cytosol] + L-glutamine [cytosol] + proton [cytosol] + hydrogenphosphate [cytosol]
   Genes: EFME1071_RS14670 and unknown genes
   MetaNetX MNXR2704

67. 4-aminobutyrate/glutamate antiport (GLUABUTt7)
   4-Aminobutanoate [cytosol] + L-glutamate [extracellular space] <=> 4-Aminobutanoate [extracellular space] + L-glutamate [cytosol]
   Genes: EFME1071_RS15500 or EFME1071_RS08425
   MetaNetX MNXR31598

68. Glycyl-L-asparagine transport via ABC system (GLYASNabc)
   ATP [cytosol] + Glycyl-L-asparagine [extracellular space] + Water [cytosol] => ADP [cytosol] + Glycyl-L-asparagine [cytosol] + proton [cytosol] + hydrogenphosphate [cytosol]
   Genes: (EFME1071_RS06790 or EFME1071_RS05070) or (EFME1071_RS05060 or EFME1071_RS06780) or (EFME1071_RS05065 or EFME1071_RS06795) or (EFME1071_RS05045 or EFME1071_RS06775)
   MetaNetX MNXR66738

69. Glycyl-L-aspartate transport via ABC system (GLYASPabc)
   ATP [cytosol] + Glycyl-L-aspartate [extracellular space] + Water [cytosol] => ADP [cytosol] + Glycyl-L-aspartate [cytosol] + proton [cytosol] + hydrogenphosphate [cytosol]
   Genes: (EFME1071_RS06790 or EFME1071_RS05070) or (EFME1071_RS05060 or EFME1071_RS06780) or (EFME1071_RS05065 or EFME1071_RS06795) or (EFME1071_RS05045 or EFME1071_RS06775)
   MetaNetX MNXR66732

70. Glycine betaine transport via ABC system (GLYBabc)
   ATP [cytosol] + glycine betaine [extracellular space] + Water [cytosol] => ADP [cytosol] + glycine betaine [cytosol] + proton [cytosol] + hydrogenphosphate [cytosol]
   Genes: (EFME1071_RS09110 and EFME1071_RS09105 and EFME1071_RS09110) or EFME1071_RS07940 or EFME1071_RS07945 or EFME1071_RS09105
   MetaNetX MNXR2744

71. Gly-Cys ABC transporter (GLYCYSabc)
   ATP [cytosol] + Gly-Cys [extracellular space] + Water [cytosol] => ADP [cytosol] + Gly-Cys [cytosol] + proton [cytosol] + hydrogenphosphate [cytosol]
   Genes: (EFME1071_RS05070 or EFME1071_RS06790) or (EFME1071_RS06780 or EFME1071_RS05060) or (EFME1071_RS06795 or EFME1071_RS05065) or (EFME1071_RS05045 or EFME1071_RS06775)
   MetaNetX MNXR29608

72. Glycerol Transport via Channel (GLYCt)
   Glycerol [cytosol] <=> Glycerol [extracellular space]
   Genes: EFME1071_RS06685 or EFME1071_RS09450
   MetaNetX MNXR100343

73. Glycyl-L-glutamine transport via ABC system (GLYGLNabc)
   ATP [cytosol] + Glycyl-L-glutamine [extracellular space] + Water [cytosol] => ADP [cytosol] + Glycyl-L-glutamine [cytosol] + proton [cytosol] + hydrogenphosphate [cytosol]
   Genes: (EFME1071_RS05070 or EFME1071_RS06790) or (EFME1071_RS05060 or EFME1071_RS06780) or (EFME1071_RS06795 or EFME1071_RS05065) or (EFME1071_RS05045 or EFME1071_RS06775)
   MetaNetX MNXR66739

74. Glycyl-L-glutamate transport via ABC system (GLYGLUabc)
   ATP [cytosol] + Glycyl-L-glutamate [extracellular space] + Water [cytosol] => ADP [cytosol] + Glycyl-L-glutamate [cytosol] + proton [cytosol] + hydrogenphosphate [cytosol]
   Genes: (EFME1071_RS05070 or EFME1071_RS06790) or (EFME1071_RS05060 or EFME1071_RS06780) or (EFME1071_RS06795 or EFME1071_RS05065) or (EFME1071_RS06775 or EFME1071_RS05045)
   MetaNetX MNXR66729

75. Transport of Glycylleucine by the Apical Pept1 Amino Acid Transporters (GLYLEUPEPT1tc)
   Glycylleucine [extracellular space] + proton [extracellular space] => Glycylleucine [cytosol] + proton [cytosol]
   Genes: (EFME1071_RS05070 or EFME1071_RS06790) or (EFME1071_RS06780 or EFME1071_RS05060) or (EFME1071_RS05065 or EFME1071_RS06795) or (EFME1071_RS06775 or EFME1071_RS05045)
   MetaNetX MNXR100350

76. Glycyl-L-methionine transport via ABC system (GLYMETabc)
   ATP [cytosol] + Glycyl-L-methionine [extracellular space] + Water [cytosol] => ADP [cytosol] + Glycyl-L-methionine [cytosol] + proton [cytosol] + hydrogenphosphate [cytosol]
   Genes: (EFME1071_RS05070 or EFME1071_RS06790) or (EFME1071_RS06780 or EFME1071_RS05060) or (EFME1071_RS06795 or EFME1071_RS05065) or (EFME1071_RS06775 or EFME1071_RS05045)
   MetaNetX MNXR66730

77. Glycyl-L-phenylalanine transport via ABC system (GLYPHEabc)
   ATP [cytosol] + Glycylphenylalanine [extracellular space] + Water [cytosol] => ADP [cytosol] + Glycylphenylalanine [cytosol] + proton [cytosol] + hydrogenphosphate [cytosol]
   Genes: (EFME1071_RS06790 or EFME1071_RS05070) or (EFME1071_RS06780 or EFME1071_RS05060) or (EFME1071_RS06795 or EFME1071_RS05065) or (EFME1071_RS06775 or EFME1071_RS05045)
   MetaNetX MNXR29610